One subsystem of 700097 (SBRG/Pseudomonas_putida_GEMs), a genome-scale metabolic model of an organism or community that the file does not name: 9 reactions and 10 genes.
The model file names no subsystems; reactions are grouped by the subsystem or pathway that their identifiers have in BiGG, VMH, KEGG or MetaCyc, so a group may be only a fragment of its pathway.

1. adenosine 5 phosphosulfate reductase, EC 1.8.4.10
   Adenosine 5'-phosphosulfate + Reduced thioredoxin -> AMP + 2 H+ + Sulfite + Oxidized thioredoxin  (cytosol)
   Genes: (PP_2328 and PP_0510) or (PP_2328 and PP_5069) or (PP_2328 and PP_5215)

2. adenosine 5 phosphosulfate reductase
   Adenosine 5'-phosphosulfate + Glutaredoxin (reduced) -> AMP + Glutaredoxin (oxidized) + 2 H+ + Sulfite  (cytosol)
   Genes: PP_2328 and PP_5054

3. FMNH2 dependent monooxygenase pentanesulfonate
   Reduced FMN + O2 + Pentanesulfonate -> FMN + H2O + H+ + Pentanal + Sulfite  (cytosol)
   Genes: PP_0238

4. FMNH2 dependent dimethylsulfone monooxygenase
   Dimethyl sulfone + 2 Reduced FMN + 2 O2 -> Formaldehyde + 2 FMN + 2 H2O + H+ + Methanesulfonate  (cytosol)
   Genes: PP_2765

5. Metanesulfonate reductase NADPH2, EC 1.8.2.2
   Methanethiol + 3 H2O + 3 NADP+ <-> 4 H+ + Methanesulfonate + 3 NADPH  (cytosol)

6. FMNH2 dependent monooxygenase
   Reduced FMN + O2 + Taurine -> Aminoacetaldehyde + FMN + H2O + H+ + Sulfite  (cytosol)
   Genes: PP_0238

7. Aminoacetaldehyde oxidation
   Aminoacetaldehyde + H2O + NAD+ -> Glycine + 2 H+ + NADH  (cytosol)

8. Mycothiol synthase
   Acetyl-CoA + Cys-1D-myo-inositol 2-deoxy-D-glucopyranoside -> CoA + Mycothiol (reduced)  (cytosol)
   Genes: 31800_01393

9. Sulfite reductase (ferredoxin), EC 1.8.7.1
   6 Reduced ferredoxin + Sulfite -> 6 Oxidized ferredoxin + 3 H2O + Hydrogen sulfide + 6 H+  (chloroplast)
   Genes: 12633_01917 or 12633_04951

Subsystem: Sulfur metabolism